Model Exported from COBRA Toolbox (hongzhonglu/yeast_GEM_multi_omics_analysis): Glycerolipid metabolism
Organism: Saccharomyces cerevisiae S288C
133 reactions and 22 genes.

- D-glyceraldehyde + H+ + NADPH -> glycerol + NADP(+) in the cytoplasm. alcohol dehydrogenase (glycerol, NADP), encoded by YPR1 or GRE3.
- ATP + glycerone -> ADP + dihydroxyacetone phosphate + H+ in the cytoplasm. dihydroxyacetone kinase, encoded by DAK2 or DAK1.
- glycerol 3-phosphate + H2O -> glycerol + phosphate in the cytoplasm. glycerol-3-phosphatase, encoded by GPP2 or GPP1.
- 2 H+ + palmitoyl-CoA + glycerol 3-phosphate -> CoA + 1-acyl-sn-glycerol 3-phosphate (16:0) in the cytoplasm. glycerol-3-phosphate acyltransferase (16:0), ER membrane, encoded by SCT1 or GPT2. model.S(1281,1000) curated (PR #222)
- palmitoleoyl-CoA(4-) + 1-acyl-sn-glycerol 3-phosphate (16:0) -> CoA + phosphatidate (1-16:0, 2-16:1) in the cytoplasm. 1-acyl-sn-glycerol-3-phosphate acyltransferase (1-16:0, 2-16:1), ER membrane, encoded by ALE1.
- H2O + phosphatidate (1-16:0, 2-16:1) -> 2 H+ + phosphate + diglyceride (1-16:0, 2-16:1) in the cytoplasm. PA phosphatase (1-16:0, 2-16:1), ER membrane, encoded by PAH1. model.S(1281,1036) curated (PR #222)
- palmitoyl-CoA + diglyceride (1-16:0, 2-16:1) -> CoA + triglyceride (1-16:0, 2-16:1, 3-16:0) in the cytoplasm. diacylglycerol acyltransferase (1-16:0, 2-16:1, 3-16:0), ER membrane, encoded by ARE1 or ARE2 or DGA1.
- palmitoleoyl-CoA(4-) + diglyceride (1-16:0, 2-16:1) -> CoA + triglyceride (1-16:0, 2-16:1, 3-16:1) in the cytoplasm. diacylglycerol acyltransferase (1-16:0, 2-16:1, 3-16:1), ER membrane, encoded by ARE1 or ARE2 or DGA1.
- stearoyl-CoA + diglyceride (1-16:0, 2-16:1) -> CoA + triglyceride (1-16:0, 2-16:1, 3-18:0) in the cytoplasm. diacylglycerol acyltransferase (1-16:0, 2-16:1, 3-18:0), ER membrane, encoded by ARE1 or ARE2 or DGA1.
- oleoyl-CoA + diglyceride (1-16:0, 2-16:1) -> CoA + triglyceride (1-16:0, 2-16:1, 3-18:1) in the cytoplasm. diacylglycerol acyltransferase (1-16:0, 2-16:1, 3-18:1), ER membrane, encoded by ARE1 or ARE2 or DGA1.
- 2 H+ + palmitoleoyl-CoA(4-) + glycerol 3-phosphate -> CoA + 1-acyl-sn-glycerol 3-phosphate (16:1) in the cytoplasm. glycerol-3-phosphate acyltransferase (16:1), ER membrane, encoded by SCT1 or GPT2. model.S(1281,1001) curated (PR #222)
- palmitoleoyl-CoA(4-) + 1-acyl-sn-glycerol 3-phosphate (16:1) -> CoA + phosphatidate (1-16:1, 2-16:1) in the cytoplasm. 1-acyl-sn-glycerol-3-phosphate acyltransferase (1-16:1, 2-16:1), ER membrane, encoded by ALE1.
- H2O + phosphatidate (1-16:1, 2-16:1) -> 2 H+ + phosphate + diglyceride (1-16:1, 2-16:1) in the cytoplasm. PA phosphatase (1-16:1, 2-16:1), ER membrane, encoded by PAH1. model.S(1281,1038) curated (PR #222)
- palmitoyl-CoA + diglyceride (1-16:1, 2-16:1) -> CoA + triglyceride (1-16:1, 2-16:1, 3-16:0) in the cytoplasm. diacylglycerol acyltransferase (1-16:1, 2-16:1, 3-16:0), ER membrane, encoded by ARE1 or ARE2 or DGA1.
- palmitoleoyl-CoA(4-) + diglyceride (1-16:1, 2-16:1) -> CoA + triglyceride (1-16:1, 2-16:1, 3-16:1) in the cytoplasm. diacylglycerol acyltransferase (1-16:1, 2-16:1, 3-16:1), ER membrane, encoded by ARE1 or ARE2 or DGA1.
- diglyceride (1-16:1, 2-16:1) + phosphatidylethanolamine (1-16:0, 2-16:1) <-> triglyceride (1-16:1, 2-16:1, 3-16:1) + 1-acylglycerophosphoethanolamine (16:0) in the cytoplasm. PE (1-16:0, 2-16:1) diacylglycerol (1-16:1, 2-16:1) acyltransferase, ER membrane, encoded by LRO1.
- diglyceride (1-16:1, 2-16:1) + phosphatidylcholine (1-18:0, 2-16:1) <-> triglyceride (1-16:1, 2-16:1, 3-16:1) + 1-acylglycerophosphocholine (18:0) in the cytoplasm. PC (1-18:0, 2-16:1) diacylglycerol (1-16:1, 2-16:1) acyltransferase, ER membrane, encoded by LRO1.
- stearoyl-CoA + diglyceride (1-16:1, 2-16:1) -> CoA + triglyceride (1-16:1, 2-16:1, 3-18:0) in the cytoplasm. diacylglycerol acyltransferase (1-16:1, 2-16:1, 3-18:0), ER membrane, encoded by ARE1 or ARE2 or DGA1.
- oleoyl-CoA + diglyceride (1-16:1, 2-16:1) -> CoA + triglyceride (1-16:1, 2-16:1, 3-18:1) in the cytoplasm. diacylglycerol acyltransferase (1-16:1, 2-16:1, 3-18:1), ER membrane, encoded by ARE1 or ARE2 or DGA1.
- 2 H+ + stearoyl-CoA + glycerol 3-phosphate -> CoA + 1-acyl-sn-glycerol 3-phosphate (18:0) in the cytoplasm. glycerol-3-phosphate acyltransferase (18:0), ER membrane, encoded by GPT2. model.S(1281,1002) curated (PR #222)
- palmitoleoyl-CoA(4-) + 1-acyl-sn-glycerol 3-phosphate (18:0) -> CoA + phosphatidate (1-18:0, 2-16:1) in the cytoplasm. 1-acyl-sn-glycerol-3-phosphate acyltransferase (1-18:0, 2-16:1), ER membrane, encoded by ALE1.
- 2 H+ + oleoyl-CoA + glycerol 3-phosphate -> CoA + 1-acyl-sn-glycerol 3-phosphate (18:1) in the cytoplasm. glycerol-3-phosphate acyltransferase (18:1), ER membrane, encoded by GPT2. model.S(1281,1003) curated (PR #222)
- 2 H+ + palmitoyl-CoA + dihydroxyacetone phosphate -> CoA + acylglycerone phosphate (16:0) in the cytoplasm. dihydroxyacetone phosphate acyltransferase (16:0), ER membrane, encoded by SCT1 or GPT2. model.S(1281,1004) curated (PR #222)
- 2 H+ + palmitoleoyl-CoA(4-) + dihydroxyacetone phosphate -> CoA + acylglycerone phosphate (16:1) in the cytoplasm. dihydroxyacetone phosphate acyltransferase (16:1), ER membrane, encoded by SCT1 or GPT2. model.S(1281,1005) curated (PR #222)
- 2 H+ + stearoyl-CoA + dihydroxyacetone phosphate -> CoA + acylglycerone phosphate (18:0) in the cytoplasm. dihydroxyacetone phosphate acyltransferase (18:0), ER membrane, encoded by GPT2. model.S(1281,1006) curated (PR #222)
- 2 H+ + oleoyl-CoA + dihydroxyacetone phosphate -> CoA + acylglycerone phosphate (18:1) in the cytoplasm. dihydroxyacetone phosphate acyltransferase (18:1), ER membrane, encoded by GPT2. model.S(1281,1007) curated (PR #222)
- glycerol 3-phosphate + 2 H+ + palmitoyl-CoA -> CoA + 1-acyl-sn-glycerol 3-phosphate (16:0) in the cytoplasm. glycerol-3-phosphate acyltransferase (16:0), lipid particle, encoded by GPT2. model.S(1281,1008) curated (PR #222)
- oleoyl-CoA + 1-acyl-sn-glycerol 3-phosphate (16:0) -> CoA + phosphatidate (1-16:0, 2-18:1) in the cytoplasm. 1-acyl-sn-glycerol-3-phosphate acyltransferase (1-16:0, 2-18:1), lipid particle, encoded by SLC1 or TGL4 or TGL5.
- glycerol 3-phosphate + 2 H+ + palmitoleoyl-CoA(4-) -> CoA + 1-acyl-sn-glycerol 3-phosphate (16:1) in the cytoplasm. glycerol-3-phosphate acyltransferase (16:1), lipid particle, encoded by GPT2. model.S(1281,1009) curated (PR #222)
- oleoyl-CoA + 1-acyl-sn-glycerol 3-phosphate (16:1) -> CoA + phosphatidate (1-16:1, 2-18:1) in the cytoplasm. 1-acyl-sn-glycerol-3-phosphate acyltransferase (1-16:1, 2-18:1), lipid particle, encoded by SLC1 or TGL4 or TGL5.
- glycerol 3-phosphate + 2 H+ + stearoyl-CoA -> CoA + 1-acyl-sn-glycerol 3-phosphate (18:0) in the cytoplasm. glycerol-3-phosphate acyltransferase (18:0), lipid particle, encoded by GPT2. model.S(1281,1010) curated (PR #222)
- oleoyl-CoA + 1-acyl-sn-glycerol 3-phosphate (18:0) -> CoA + phosphatidate (1-18:0, 2-18:1) in the cytoplasm. 1-acyl-sn-glycerol-3-phosphate acyltransferase (1-18:0, 2-18:1), lipid particle, encoded by SLC1 or TGL4 or TGL5.
- glycerol 3-phosphate + 2 H+ + oleoyl-CoA -> CoA + 1-acyl-sn-glycerol 3-phosphate (18:1) in the cytoplasm. glycerol-3-phosphate acyltransferase (18:1), lipid particle, encoded by GPT2. model.S(1281,1011) curated (PR #222)
- oleoyl-CoA + 1-acyl-sn-glycerol 3-phosphate (18:1) -> CoA + phosphatidate (1-18:1, 2-18:1) in the cytoplasm. 1-acyl-sn-glycerol-3-phosphate acyltransferase (1-18:1, 2-18:1), lipid particle, encoded by SLC1 or TGL4 or TGL5.
- dihydroxyacetone phosphate + 2 H+ + palmitoyl-CoA -> CoA + acylglycerone phosphate (16:0) in the cytoplasm. dihydroxyacetone phosphate acyltransferase (16:0), lipid particle, encoded by GPT2. model.S(605,1012) curated (PR #222)
- dihydroxyacetone phosphate + 2 H+ + palmitoleoyl-CoA(4-) -> CoA + acylglycerone phosphate (16:1) in the cytoplasm. dihydroxyacetone phosphate acyltransferase (16:1), lipid particle, encoded by GPT2. model.S(605,1013) curated (PR #222)
- dihydroxyacetone phosphate + 2 H+ + stearoyl-CoA -> CoA + acylglycerone phosphate (18:0) in the cytoplasm. dihydroxyacetone phosphate acyltransferase (18:0), lipid particle, encoded by GPT2. model.S(605,1014) curated (PR #222)
- dihydroxyacetone phosphate + 2 H+ + oleoyl-CoA -> CoA + acylglycerone phosphate (18:1) in the cytoplasm. dihydroxyacetone phosphate acyltransferase (18:1), lipid particle, encoded by GPT2. model.S(605,1015) curated (PR #222)
- palmitoyl-CoA + diglyceride (1-16:0, 2-18:1) -> CoA + triglyceride (1-16:0, 2-18:1, 3-16:0) in the cytoplasm. diacylglycerol acyltransferase (1-16:0, 2-18:1, 3-16:0), ER membrane, encoded by ARE1 or ARE2 or DGA1.
- palmitoyl-CoA + diglyceride (1-16:1, 2-18:1) -> CoA + triglyceride (1-16:1, 2-18:1, 3-16:0) in the cytoplasm. diacylglycerol acyltransferase (1-16:1, 2-18:1, 3-16:0), ER membrane, encoded by ARE1 or ARE2 or DGA1.
- palmitoyl-CoA + diglyceride (1-18:0, 2-16:1) -> CoA + triglyceride (1-18:0, 2-16:1, 3-16:0) in the cytoplasm. diacylglycerol acyltransferase (1-18:0, 2-16:1, 3-16:0), ER membrane, encoded by ARE1 or ARE2 or DGA1.
- palmitoyl-CoA + diglyceride (1-18:0, 2-18:1) -> CoA + triglyceride (1-18:0, 2-18:1, 3-16:0) in the cytoplasm. diacylglycerol acyltransferase (1-18:0, 2-18:1, 3-16:0), ER membrane, encoded by ARE1 or ARE2 or DGA1.
- palmitoyl-CoA + diglyceride (1-18:1, 2-16:1) -> CoA + triglyceride (1-18:1, 2-16:1, 3-16:0) in the cytoplasm. diacylglycerol acyltransferase (1-18:1, 2-16:1, 3-16:0), ER membrane, encoded by ARE1 or ARE2 or DGA1.
- palmitoyl-CoA + diglyceride (1-18:1, 2-18:1) -> CoA + triglyceride (1-18:1, 2-18:1, 3-16:0) in the cytoplasm. diacylglycerol acyltransferase (1-18:1, 2-18:1, 3-16:0), ER membrane, encoded by ARE1 or ARE2 or DGA1.
- palmitoleoyl-CoA(4-) + diglyceride (1-16:0, 2-18:1) -> CoA + triglyceride (1-16:0, 2-18:1, 3-16:1) in the cytoplasm. diacylglycerol acyltransferase (1-16:0, 2-18:1, 3-16:1), ER membrane, encoded by ARE1 or ARE2 or DGA1.
- palmitoleoyl-CoA(4-) + diglyceride (1-16:1, 2-18:1) -> CoA + triglyceride (1-16:1, 2-18:1, 3-16:1) in the cytoplasm. diacylglycerol acyltransferase (1-16:1, 2-18:1, 3-16:1), ER membrane, encoded by ARE1 or ARE2 or DGA1.
- palmitoleoyl-CoA(4-) + diglyceride (1-18:0, 2-16:1) -> CoA + triglyceride (1-18:0, 2-16:1, 3-16:1) in the cytoplasm. diacylglycerol acyltransferase (1-18:0, 2-16:1, 3-16:1), ER membrane, encoded by ARE1 or ARE2 or DGA1.
- palmitoleoyl-CoA(4-) + diglyceride (1-18:0, 2-18:1) -> CoA + triglyceride (1-18:0, 2-18:1, 3-16:1) in the cytoplasm. diacylglycerol acyltransferase (1-18:0, 2-18:1, 3-16:1), ER membrane, encoded by ARE1 or ARE2 or DGA1.
- palmitoleoyl-CoA(4-) + diglyceride (1-18:1, 2-16:1) -> CoA + triglyceride (1-18:1, 2-16:1, 3-16:1) in the cytoplasm. diacylglycerol acyltransferase (1-18:1, 2-16:1, 3-16:1), ER membrane, encoded by ARE1 or ARE2 or DGA1.
- palmitoleoyl-CoA(4-) + diglyceride (1-18:1, 2-18:1) -> CoA + triglyceride (1-18:1, 2-18:1, 3-16:1) in the cytoplasm. diacylglycerol acyltransferase (1-18:1, 2-18:1, 3-16:1), ER membrane, encoded by ARE1 or ARE2 or DGA1.
- stearoyl-CoA + diglyceride (1-16:0, 2-18:1) -> CoA + triglyceride (1-16:0, 2-18:1, 3-18:0) in the cytoplasm. diacylglycerol acyltransferase (1-16:0, 2-18:1, 3-18:0), ER membrane, encoded by ARE1 or ARE2 or DGA1.
- stearoyl-CoA + diglyceride (1-16:1, 2-18:1) -> CoA + triglyceride (1-16:1, 2-18:1, 3-18:0) in the cytoplasm. diacylglycerol acyltransferase (1-16:1, 2-18:1, 3-18:0), ER membrane, encoded by ARE1 or ARE2 or DGA1.
- stearoyl-CoA + diglyceride (1-18:0, 2-16:1) -> CoA + triglyceride (1-18:0, 2-16:1, 3-18:0) in the cytoplasm. diacylglycerol acyltransferase (1-18:0, 2-16:1, 3-18:0), ER membrane, encoded by ARE1 or ARE2 or DGA1.
- stearoyl-CoA + diglyceride (1-18:0, 2-18:1) -> CoA + triglyceride (1-18:0, 2-18:1, 3-18:0) in the cytoplasm. diacylglycerol acyltransferase (1-18:0, 2-18:1, 3-18:0), ER membrane, encoded by ARE1 or ARE2 or DGA1.
- stearoyl-CoA + diglyceride (1-18:1, 2-16:1) -> CoA + triglyceride (1-18:1, 2-16:1, 3-18:0) in the cytoplasm. diacylglycerol acyltransferase (1-18:1, 2-16:1, 3-18:0), ER membrane, encoded by ARE1 or ARE2 or DGA1.
- stearoyl-CoA + diglyceride (1-18:1, 2-18:1) -> CoA + triglyceride (1-18:1, 2-18:1, 3-18:0) in the cytoplasm. diacylglycerol acyltransferase (1-18:1, 2-18:1, 3-18:0), ER membrane, encoded by ARE1 or ARE2 or DGA1.
- oleoyl-CoA + diglyceride (1-16:0, 2-18:1) -> CoA + triglyceride (1-16:0, 2-18:1, 3-18:1) in the cytoplasm. diacylglycerol acyltransferase (1-16:0, 2-18:1, 3-18:1), ER membrane, encoded by ARE1 or ARE2 or DGA1.
- oleoyl-CoA + diglyceride (1-16:1, 2-18:1) -> CoA + triglyceride (1-16:1, 2-18:1, 3-18:1) in the cytoplasm. diacylglycerol acyltransferase (1-16:1, 2-18:1, 3-18:1), ER membrane, encoded by ARE1 or ARE2 or DGA1.
- oleoyl-CoA + diglyceride (1-18:0, 2-16:1) -> CoA + triglyceride (1-18:0, 2-16:1, 3-18:1) in the cytoplasm. diacylglycerol acyltransferase (1-18:0, 2-16:1, 3-18:1), ER membrane, encoded by ARE1 or ARE2 or DGA1.
- oleoyl-CoA + diglyceride (1-18:0, 2-18:1) -> CoA + triglyceride (1-18:0, 2-18:1, 3-18:1) in the cytoplasm. diacylglycerol acyltransferase (1-18:0, 2-18:1, 3-18:1), ER membrane, encoded by ARE1 or ARE2 or DGA1.
- oleoyl-CoA + diglyceride (1-18:1, 2-16:1) -> CoA + triglyceride (1-18:1, 2-16:1, 3-18:1) in the cytoplasm. diacylglycerol acyltransferase (1-18:1, 2-16:1, 3-18:1), ER membrane, encoded by ARE1 or ARE2 or DGA1.
- oleoyl-CoA + diglyceride (1-18:1, 2-18:1) -> CoA + triglyceride (1-18:1, 2-18:1, 3-18:1) in the cytoplasm. diacylglycerol acyltransferase (1-18:1, 2-18:1, 3-18:1), ER membrane, encoded by ARE1 or ARE2 or DGA1.
- triglyceride (1-16:0, 2-16:1, 3-16:0) + H2O -> H+ + palmitate + diglyceride (1-16:0, 2-16:1) in the cytoplasm. TAG lipase (1-16:0, 2-16:1, 3-16:0), lipid particle, encoded by LDH1 or TGL4 or TGL3 or TGL5 or ATG15.
- triglyceride (1-16:0, 2-16:1, 3-16:1) + H2O -> H+ + palmitoleate + diglyceride (1-16:0, 2-16:1) in the cytoplasm. TAG lipase (1-16:0, 2-16:1, 3-16:1), lipid particle, encoded by LDH1 or TGL4 or TGL3 or TGL5.
- triglyceride (1-16:0, 2-16:1, 3-18:0) + H2O -> H+ + stearate + diglyceride (1-16:0, 2-16:1) in the cytoplasm. TAG lipase (1-16:0, 2-16:1, 3-18:0), lipid particle, encoded by LDH1 or TGL4 or TGL3 or TGL5.
- triglyceride (1-16:0, 2-16:1, 3-18:1) + H2O -> H+ + oleate + diglyceride (1-16:0, 2-16:1) in the cytoplasm. TAG lipase (1-16:0, 2-16:1, 3-18:1), lipid particle, encoded by LDH1 or TGL4 or TGL3 or TGL5.
- triglyceride (1-16:1, 2-16:1, 3-16:0) + H2O -> H+ + palmitate + diglyceride (1-16:1, 2-16:1) in the cytoplasm. TAG lipase (1-16:1, 2-16:1, 3-16:0), lipid particle, encoded by LDH1 or TGL4 or TGL3 or TGL5.
- triglyceride (1-16:1, 2-16:1, 3-16:1) + H2O -> H+ + palmitoleate + diglyceride (1-16:1, 2-16:1) in the cytoplasm. TAG lipase (1-16:1, 2-16:1, 3-16:1), lipid particle, encoded by LDH1 or TGL4 or TGL3 or TGL5.
- triglyceride (1-16:1, 2-16:1, 3-18:0) + H2O -> H+ + stearate + diglyceride (1-16:1, 2-16:1) in the cytoplasm. TAG lipase (1-16:1, 2-16:1, 3-18:0), lipid particle, encoded by LDH1 or TGL4 or TGL3 or TGL5.
- triglyceride (1-16:1, 2-16:1, 3-18:1) + H2O -> H+ + oleate + diglyceride (1-16:1, 2-16:1) in the cytoplasm. TAG lipase (1-16:1, 2-16:1, 3-18:1), lipid particle, encoded by LDH1 or TGL4 or TGL3 or TGL5.
- triglyceride (1-18:0, 2-16:1, 3-16:0) + H2O -> H+ + palmitate + diglyceride (1-18:0, 2-16:1) in the cytoplasm. TAG lipase (1-18:0, 2-16:1, 3-16:0), lipid particle, encoded by LDH1 or TGL4 or TGL3 or TGL5.
- triglyceride (1-18:0, 2-16:1, 3-16:1) + H2O -> H+ + palmitoleate + diglyceride (1-18:0, 2-16:1) in the cytoplasm. TAG lipase (1-18:0, 2-16:1, 3-16:1), lipid particle, encoded by LDH1 or TGL4 or TGL3 or TGL5.
- triglyceride (1-18:0, 2-16:1, 3-18:0) + H2O -> H+ + stearate + diglyceride (1-18:0, 2-16:1) in the cytoplasm. TAG lipase (1-18:0, 2-16:1, 3-18:0), lipid particle, encoded by LDH1 or TGL4 or TGL3 or TGL5.
- triglyceride (1-18:0, 2-16:1, 3-18:1) + H2O -> H+ + oleate + diglyceride (1-18:0, 2-16:1) in the cytoplasm. TAG lipase (1-18:0, 2-16:1, 3-18:1), lipid particle, encoded by LDH1 or TGL4 or TGL3 or TGL5.
- triglyceride (1-18:1, 2-16:1, 3-16:0) + H2O -> H+ + palmitate + diglyceride (1-18:1, 2-16:1) in the cytoplasm. TAG lipase (1-18:1, 2-16:1, 3-16:0), lipid particle, encoded by LDH1 or TGL4 or TGL3 or TGL5.
- triglyceride (1-18:1, 2-16:1, 3-16:1) + H2O -> H+ + palmitoleate + diglyceride (1-18:1, 2-16:1) in the cytoplasm. TAG lipase (1-18:1, 2-16:1, 3-16:1), lipid particle, encoded by LDH1 or TGL4 or TGL3 or TGL5.
- triglyceride (1-18:1, 2-16:1, 3-18:0) + H2O -> H+ + stearate + diglyceride (1-18:1, 2-16:1) in the cytoplasm. TAG lipase (1-18:1, 2-16:1, 3-18:0), lipid particle, encoded by LDH1 or TGL4 or TGL3 or TGL5.
- triglyceride (1-18:1, 2-16:1, 3-18:1) + H2O -> H+ + oleate + diglyceride (1-18:1, 2-16:1) in the cytoplasm. TAG lipase (1-18:1, 2-16:1, 3-18:1), lipid particle, encoded by LDH1 or TGL4 or TGL3 or TGL5.
- triglyceride (1-16:0, 2-18:1, 3-16:0) + H2O -> H+ + palmitate + diglyceride (1-16:0, 2-18:1) in the cytoplasm. TAG lipase (1-16:0, 2-18:1, 3-16:0), lipid particle, encoded by LDH1 or TGL4 or TGL3 or TGL5.
- triglyceride (1-16:0, 2-18:1, 3-16:1) + H2O -> H+ + palmitoleate + diglyceride (1-16:0, 2-18:1) in the cytoplasm. TAG lipase (1-16:0, 2-18:1, 3-16:1), lipid particle, encoded by LDH1 or TGL4 or TGL3 or TGL5.
- triglyceride (1-16:0, 2-18:1, 3-18:0) + H2O -> H+ + stearate + diglyceride (1-16:0, 2-18:1) in the cytoplasm. TAG lipase (1-16:0, 2-18:1, 3-18:0), lipid particle, encoded by LDH1 or TGL4 or TGL3 or TGL5.
- triglyceride (1-16:0, 2-18:1, 3-18:1) + H2O -> H+ + oleate + diglyceride (1-16:0, 2-18:1) in the cytoplasm. TAG lipase (1-16:0, 2-18:1, 3-18:1), lipid particle, encoded by LDH1 or TGL4 or TGL3 or TGL5.
- triglyceride (1-16:1, 2-18:1, 3-16:0) + H2O -> H+ + palmitate + diglyceride (1-16:1, 2-18:1) in the cytoplasm. TAG lipase (1-16:1, 2-18:1, 3-16:0), lipid particle, encoded by LDH1 or TGL4 or TGL3 or TGL5.
- triglyceride (1-16:1, 2-18:1, 3-16:1) + H2O -> H+ + palmitoleate + diglyceride (1-16:1, 2-18:1) in the cytoplasm. TAG lipase (1-16:1, 2-18:1, 3-16:1), lipid particle, encoded by LDH1 or TGL4 or TGL3 or TGL5.
- triglyceride (1-16:1, 2-18:1, 3-18:0) + H2O -> H+ + stearate + diglyceride (1-16:1, 2-18:1) in the cytoplasm. TAG lipase (1-16:1, 2-18:1, 3-18:0), lipid particle, encoded by LDH1 or TGL4 or TGL3 or TGL5.
- triglyceride (1-16:1, 2-18:1, 3-18:1) + H2O -> H+ + oleate + diglyceride (1-16:1, 2-18:1) in the cytoplasm. TAG lipase (1-16:1, 2-18:1, 3-18:1), lipid particle, encoded by LDH1 or TGL4 or TGL3 or TGL5.
- triglyceride (1-18:0, 2-18:1, 3-16:0) + H2O -> H+ + palmitate + diglyceride (1-18:0, 2-18:1) in the cytoplasm. TAG lipase (1-18:0, 2-18:1, 3-16:0), lipid particle, encoded by LDH1 or TGL4 or TGL3 or TGL5.
- triglyceride (1-18:0, 2-18:1, 3-16:1) + H2O -> H+ + palmitoleate + diglyceride (1-18:0, 2-18:1) in the cytoplasm. TAG lipase (1-18:0, 2-18:1, 3-16:1), lipid particle, encoded by LDH1 or TGL4 or TGL3 or TGL5.
- triglyceride (1-18:0, 2-18:1, 3-18:0) + H2O -> H+ + stearate + diglyceride (1-18:0, 2-18:1) in the cytoplasm. TAG lipase (1-18:0, 2-18:1, 3-18:0), lipid particle, encoded by LDH1 or TGL4 or TGL3 or TGL5.
- triglyceride (1-18:0, 2-18:1, 3-18:1) + H2O -> H+ + oleate + diglyceride (1-18:0, 2-18:1) in the cytoplasm. TAG lipase (1-18:0, 2-18:1, 3-18:1), lipid particle, encoded by LDH1 or TGL4 or TGL3 or TGL5.
- triglyceride (1-18:1, 2-18:1, 3-16:0) + H2O -> H+ + palmitate + diglyceride (1-18:1, 2-18:1) in the cytoplasm. TAG lipase (1-18:1, 2-18:1, 3-16:0), lipid particle, encoded by LDH1 or TGL4 or TGL3 or TGL5.
- triglyceride (1-18:1, 2-18:1, 3-16:1) + H2O -> H+ + palmitoleate + diglyceride (1-18:1, 2-18:1) in the cytoplasm. TAG lipase (1-18:1, 2-18:1, 3-16:1), lipid particle, encoded by LDH1 or TGL4 or TGL3 or TGL5.
- triglyceride (1-18:1, 2-18:1, 3-18:0) + H2O -> H+ + stearate + diglyceride (1-18:1, 2-18:1) in the cytoplasm. TAG lipase (1-18:1, 2-18:1, 3-18:0), lipid particle, encoded by LDH1 or TGL4 or TGL3 or TGL5.
- triglyceride (1-18:1, 2-18:1, 3-18:1) + H2O -> H+ + oleate + diglyceride (1-18:1, 2-18:1) in the cytoplasm. TAG lipase (1-18:1, 2-18:1, 3-18:1), lipid particle, encoded by LDH1 or TGL4 or TGL3 or TGL5.
- H2O + 1-monoglyceride (16:0) -> H+ + palmitate + glycerol in the cytoplasm. MAG lipase (1-16:0), lipid particle, encoded by YJU3.
- H2O + 1-monoglyceride (16:1) -> H+ + palmitoleate + glycerol in the cytoplasm. MAG lipase (1-16:1), lipid particle, encoded by YJU3.
- H2O + 1-monoglyceride (18:0) -> H+ + stearate + glycerol in the cytoplasm. MAG lipase (1-18:0), lipid particle, encoded by YJU3.
- H2O + 1-monoglyceride (18:1) -> H+ + oleate + glycerol in the cytoplasm. MAG lipase (1-18:1), lipid particle, encoded by YJU3.
- H2O + phosphatidylcholine (1-16:0, 2-16:1) -> H+ + palmitoleate + 1-acylglycerophosphocholine (16:0) in the cytoplasm. PC phospholipase A2 (1-16:0, 2-16:1), lipid particle, encoded by TGL4.
- H2O + phosphatidylcholine (1-16:1, 2-16:1) -> H+ + palmitoleate + 1-acylglycerophosphocholine (16:1) in the cytoplasm. PC phospholipase A2 (1-16:1, 2-16:1), lipid particle, encoded by TGL4.
- H2O + phosphatidylcholine (1-18:0, 2-16:1) -> H+ + palmitoleate + 1-acylglycerophosphocholine (18:0) in the cytoplasm. PC phospholipase A2 (1-18:0, 2-16:1), lipid particle, encoded by TGL4.
- H2O + phosphatidylcholine (1-18:1, 2-16:1) -> H+ + palmitoleate + 1-acylglycerophosphocholine (18:1) in the cytoplasm. PC phospholipase A2 (1-18:1, 2-16:1), lipid particle, encoded by TGL4.
- H2O + phosphatidylcholine (1-16:0, 2-18:1) -> H+ + oleate + 1-acylglycerophosphocholine (16:0) in the cytoplasm. PC phospholipase A2 (1-16:0, 2-18:1), lipid particle, encoded by TGL4.
- H2O + phosphatidylcholine (1-16:1, 2-18:1) -> H+ + oleate + 1-acylglycerophosphocholine (16:1) in the cytoplasm. PC phospholipase A2 (1-16:1, 2-18:1), lipid particle, encoded by TGL4.
- H2O + phosphatidylcholine (1-18:0, 2-18:1) -> H+ + oleate + 1-acylglycerophosphocholine (18:0) in the cytoplasm. PC phospholipase A2 (1-18:0, 2-18:1), lipid particle, encoded by TGL4.
- H2O + phosphatidylcholine (1-18:1, 2-18:1) -> H+ + oleate + 1-acylglycerophosphocholine (18:1) in the cytoplasm. PC phospholipase A2 (1-18:1, 2-18:1), lipid particle, encoded by TGL4.
- H2O + phosphatidylethanolamine (1-16:0, 2-16:1) -> H+ + palmitoleate + 1-acylglycerophosphoethanolamine (16:0) in the cytoplasm. PE phospholipase A2 (1-16:0, 2-16:1), lipid particle, encoded by TGL4.
- H2O + phosphatidylethanolamine (1-16:1, 2-16:1) -> H+ + palmitoleate + 1-acylglycerophosphoethanolamine (16:1) in the cytoplasm. PE phospholipase A2 (1-16:1, 2-16:1), lipid particle, encoded by TGL4.
- H2O + phosphatidylethanolamine (1-18:0, 2-16:1) -> H+ + palmitoleate + 1-acylglycerophosphoethanolamine (18:0) in the cytoplasm. PE phospholipase A2 (1-18:0, 2-16:1), lipid particle, encoded by TGL4.
- H2O + phosphatidylethanolamine (1-18:1, 2-16:1) -> H+ + palmitoleate + 1-acylglycerophosphoethanolamine (18:1) in the cytoplasm. PE phospholipase A2 (1-18:1, 2-16:1), lipid particle, encoded by TGL4.
- H2O + phosphatidylethanolamine (1-16:0, 2-18:1) -> H+ + oleate + 1-acylglycerophosphoethanolamine (16:0) in the cytoplasm. PE phospholipase A2 (1-16:0, 2-18:1), lipid particle, encoded by TGL4.
- H2O + phosphatidylethanolamine (1-16:1, 2-18:1) -> H+ + oleate + 1-acylglycerophosphoethanolamine (16:1) in the cytoplasm. PE phospholipase A2 (1-16:1, 2-18:1), lipid particle, encoded by TGL4.
- H2O + phosphatidylethanolamine (1-18:0, 2-18:1) -> H+ + oleate + 1-acylglycerophosphoethanolamine (18:0) in the cytoplasm. PE phospholipase A2 (1-18:0, 2-18:1), lipid particle, encoded by TGL4.
- H2O + phosphatidylethanolamine (1-18:1, 2-18:1) -> H+ + oleate + 1-acylglycerophosphoethanolamine (18:1) in the cytoplasm. PE phospholipase A2 (1-18:1, 2-18:1), lipid particle, encoded by TGL4.
- phosphatidate (1-16:0, 2-16:1) + H+ + ATP <-> ADP + 1,2-diacylglycerol 3-diphosphate (1-16:0, 2-16:1) in the cytoplasm. PA kinase (1-16:0, 2-16:1), Golgi membrane, no gene assigned. model.S(1640,2934) curated (PR #222)
- phosphatidate (1-16:1, 2-16:1) + H+ + ATP <-> ADP + 1,2-diacylglycerol 3-diphosphate (1-16:1, 2-16:1) in the cytoplasm. PA kinase (1-16:1, 2-16:1), Golgi membrane, no gene assigned. model.S(1640,2935) curated (PR #222)
- phosphatidate (1-18:0, 2-16:1) + H+ + ATP <-> ADP + 1,2-diacylglycerol 3-diphosphate (1-18:0, 2-16:1) in the cytoplasm. PA kinase (1-18:0, 2-16:1), Golgi membrane, no gene assigned. model.S(1640,2936) curated (PR #222)
- phosphatidate (1-18:1, 2-16:1) + H+ + ATP <-> ADP + 1,2-diacylglycerol 3-diphosphate (1-18:1, 2-16:1) in the cytoplasm. PA kinase (1-18:1, 2-16:1), Golgi membrane, no gene assigned. model.S(1640,2937) curated (PR #222)
- phosphatidate (1-16:0, 2-18:1) + H+ + ATP <-> ADP + 1,2-diacylglycerol 3-diphosphate (1-16:0, 2-18:1) in the cytoplasm. PA kinase (1-16:0, 2-18:1), Golgi membrane, no gene assigned. model.S(1640,2938) curated (PR #222)
- phosphatidate (1-16:1, 2-18:1) + H+ + ATP <-> ADP + 1,2-diacylglycerol 3-diphosphate (1-16:1, 2-18:1) in the cytoplasm. PA kinase (1-16:1, 2-18:1), Golgi membrane, no gene assigned. model.S(1640,2939) curated (PR #222)
- phosphatidate (1-18:0, 2-18:1) + H+ + ATP <-> ADP + 1,2-diacylglycerol 3-diphosphate (1-18:0, 2-18:1) in the cytoplasm. PA kinase (1-18:0, 2-18:1), Golgi membrane, no gene assigned. model.S(1640,2940) curated (PR #222)
- phosphatidate (1-18:1, 2-18:1) + H+ + ATP <-> ADP + 1,2-diacylglycerol 3-diphosphate (1-18:1, 2-18:1) in the cytoplasm. PA kinase (1-18:1, 2-18:1), Golgi membrane, no gene assigned. model.S(1640,2941) curated (PR #222)
- phosphatidate (1-16:0, 2-16:1) + H+ + ATP <-> ADP + 1,2-diacylglycerol 3-diphosphate (1-16:0, 2-16:1) in the cytoplasm. PA kinase (1-16:0, 2-16:1), vacuolar membrane, no gene assigned. model.S(1658,2942) curated (PR #222)
- phosphatidate (1-16:1, 2-16:1) + H+ + ATP <-> ADP + 1,2-diacylglycerol 3-diphosphate (1-16:1, 2-16:1) in the cytoplasm. PA kinase (1-16:1, 2-16:1), vacuolar membrane, no gene assigned. model.S(1658,2943) curated (PR #222)
- phosphatidate (1-18:0, 2-16:1) + H+ + ATP <-> ADP + 1,2-diacylglycerol 3-diphosphate (1-18:0, 2-16:1) in the cytoplasm. PA kinase (1-18:0, 2-16:1), vacuolar membrane, no gene assigned. model.S(1658,2944) curated (PR #222)
- phosphatidate (1-18:1, 2-16:1) + H+ + ATP <-> ADP + 1,2-diacylglycerol 3-diphosphate (1-18:1, 2-16:1) in the cytoplasm. PA kinase (1-18:1, 2-16:1), vacuolar membrane, no gene assigned. model.S(1658,2945) curated (PR #222)
- phosphatidate (1-16:0, 2-18:1) + H+ + ATP <-> ADP + 1,2-diacylglycerol 3-diphosphate (1-16:0, 2-18:1) in the cytoplasm. PA kinase (1-16:0, 2-18:1), vacuolar membrane, no gene assigned. model.S(1658,2946) curated (PR #222)
- phosphatidate (1-16:1, 2-18:1) + H+ + ATP <-> ADP + 1,2-diacylglycerol 3-diphosphate (1-16:1, 2-18:1) in the cytoplasm. PA kinase (1-16:1, 2-18:1), vacuolar membrane, no gene assigned. model.S(1658,2947) curated (PR #222)
- phosphatidate (1-18:0, 2-18:1) + H+ + ATP <-> ADP + 1,2-diacylglycerol 3-diphosphate (1-18:0, 2-18:1) in the cytoplasm. PA kinase (1-18:0, 2-18:1), vacuolar membrane, no gene assigned. model.S(1658,2948) curated (PR #222)
- phosphatidate (1-18:1, 2-18:1) + H+ + ATP <-> ADP + 1,2-diacylglycerol 3-diphosphate (1-18:1, 2-18:1) in the cytoplasm. PA kinase (1-18:1, 2-18:1), vacuolar membrane, no gene assigned. model.S(1658,2949) curated (PR #222)
- D-glyceraldehyde + H2O + NAD <-> 2 H+ + NADH + D-Glycerate in the cytoplasm. D-Glyceraldehyde:NAD+ oxidoreductase, encoded by HFD1. added after new annotation (PR #142)
- H2O + glycerol 2-phosphate(2-) -> glycerol + phosphate in the cytoplasm. Glycerol-2-phosphate phosphohydrolase, no gene assigned.
- H2O + glycerol 1-phosphate -> glycerol + phosphate in the cytoplasm. glycerol-1-phosphate phosphohydrolase, encoded by GPP1 or GPP2. added after the Biolog update (PR #149); glycerol 1-phosphate_P Source